AGORA2 Veillonella sp oral taxon 780 str F0422: Purine synthesis
Organism: Veillonella sp oral taxon 780 str F0422
7 reactions and 7 genes.

1. adenylsuccinate lyase, EC 4.3.2.2
   N6-(1,2-Dicarboxyethyl)-AMP <=> AMP + Fumarate  (cytosol)
   Genes: HMPREF9200_RS00405

2. adenylosuccinate lyase, EC 4.3.2.2
   (S)-2-[5-Amino-1-(5-phospho-D-ribosyl)imidazole-4-carboxamido]succinate <=> 5-Amino-1-(5-Phospho-D-ribosyl)imidazole-4-carboxamide + Fumarate  (cytosol)
   Genes: HMPREF9200_RS00405

3. Glutamine Phosphoribosyldiphosphate Amidotransferase, EC 2.4.2.14
   L-glutamine + H2O + 5-Phospho-alpha-D-ribose 1-diphosphate => L-glutamate + Diphosphate + 5-Phospho-beta-D-ribosylamine  (cytosol)
   Genes: HMPREF9200_RS06400

4. phosphoribosylglycinamide synthetase, EC 6.3.4.13
   ATP + Glycine + 5-Phospho-beta-D-ribosylamine => ADP + N1-(5-Phospho-D-ribosyl)glycinamide + H+ + phosphate  (cytosol)
   Genes: HMPREF9200_RS06385

5. phosphoribosylglycinamide formyltransferase, irreversible, EC 2.1.2.2
   10-Formyltetrahydrofolate + N1-(5-Phospho-D-ribosyl)glycinamide => N2-Formyl-N1-(5-phospho-D-ribosyl)glycinamide + H+ + 5,6,7,8-Tetrahydrofolate  (cytosol)
   Genes: HMPREF9200_RS06390

6. Phosphoribosylformylglycinamidine Synthase, EC 6.3.5.3
   ATP + N2-Formyl-N1-(5-phospho-D-ribosyl)glycinamide + L-glutamine + H2O => ADP + 2-(Formamido)-N1-(5-phospho-D-ribosyl)acetamidine + L-glutamate + H+ + phosphate  (cytosol)
   Genes: (HMPREF9200_RS08335 or HMPREF9200_RS06405) and (HMPREF9200_RS06405 or HMPREF9200_RS08335) and unknown gene

7. phosphoribosylaminoimidazole synthase, EC 6.3.3.1
   ATP + 2-(Formamido)-N1-(5-phospho-D-ribosyl)acetamidine => ADP + 5-amino-1-(5-phospho-D-ribosyl)imidazole + 2 H+ + phosphate  (cytosol)
   Genes: HMPREF9200_RS06395

Genes: HMPREF9200_RS00405, HMPREF9200_RS06390, HMPREF9200_RS06400, HMPREF9200_RS06385, HMPREF9200_RS06395, HMPREF9200_RS08335, HMPREF9200_RS06405